One subsystem of Path2Models BMID000000141915, a genome-scale metabolic model of Lactobacillus plantarum (strain JDM1): 2 reactions and 1 gene.
The model assigns no subsystems; reactions are grouped by the KEGG pathway of their KEGG reaction, so a group may be only a fragment of its pathway. Arrows are two-way because the pipeline did not curate directions.

1. Glutathione: 15-HPETE oxidoreductase, EC 1.11.1.9
   15(S)-HPETE(1-) + 2 glutathione <=> glutathione disulfide(2-) + H2O + 15(S)-HETE(1-)  (intracellular)
   Genes: JDM1_0204

2. Glutathione: 5-HPETE oxidoreductase, EC 1.11.1.9
   2 glutathione + 5(S)-HPTE <=> glutathione disulfide(2-) + H2O + 5-hydroxy-6E,8Z,11Z,14Z-icosatetraenoate  (intracellular)
   Genes: JDM1_0204

Subsystem: Arachidonic acid metabolism